AGORA2 Streptococcus pneumoniae SPN032672: Transport, extracellular
Organism: Streptococcus pneumoniae SPN032672
142 reactions and 130 genes.

1. 4-aminobenzoic acid transport via proton symport (4ABZt2)
   4-Aminobenzoate [extracellular space] + H+ [extracellular space] => 4-Aminobenzoate [cytosol] + H+ [cytosol]

2. Acetaldehyde Reversible Transport (ACALDt)
   Acetaldehyde [extracellular space] <=> Acetaldehyde [cytosol]

3. N-acetylglucosamine transport via proton symport irreversible (ACGAMt2)
   N-acetyl-D-glucosamine [extracellular space] + H+ [extracellular space] => N-acetyl-D-glucosamine [cytosol] + H+ [cytosol]

4. N-Acetyl-D-glucosamine transport via PEP:Pyr PTS (ACGApts), EC 2.7.1.69
   N-acetyl-D-glucosamine [extracellular space] + Phosphoenolpyruvate [cytosol] => N-acetyl-D-glucosamine 6-phosphate(2-) [cytosol] + Pyruvate [cytosol]
   Genes: unknown gene and SPN032672_RS00740 and SPN032672_RS03140 and SPN032672_RS03140

5. N-acetylneuraminic acid uptake via ABC transporter (ACNAMabc)
   N-acetylneuraminate [extracellular space] + ATP [cytosol] + H2O [cytosol] => N-acetylneuraminate [cytosol] + ADP [cytosol] + H+ [cytosol] + phosphate [cytosol]

6. acetate transporter (ACtr)
   Acetate [extracellular space] <=> Acetate [cytosol]

7. adenine transport in via proton symport (ADEt2)
   Adenine [extracellular space] + H+ [extracellular space] => Adenine [cytosol] + H+ [cytosol]

8. L-alanyl-L-aspartate transport via ABC system (ALAASPabc)
   L-alanyl-L-aspartate [extracellular space] + ATP [cytosol] + H2O [cytosol] => ADP [cytosol] + L-alanyl-L-aspartate [cytosol] + H+ [cytosol] + phosphate [cytosol]
   Genes: SPN032672_RS04220 or SPN032672_RS04230 or SPN032672_RS04225 or (SPN032672_RS10410 or SPN032672_RS12210 or SPN032672_RS04240 or SPN032672_RS08140 or SPN032672_RS02355)

9. L-alanyl-L-glutamine transport via ABC system (ALAGLNabc)
   L-alanyl-L-glutamine [extracellular space] + ATP [cytosol] + H2O [cytosol] => ADP [cytosol] + L-alanyl-L-glutamine [cytosol] + H+ [cytosol] + phosphate [cytosol]
   Genes: SPN032672_RS04220 or SPN032672_RS04230 or SPN032672_RS04225 or (SPN032672_RS02355 or SPN032672_RS10410 or SPN032672_RS08140 or SPN032672_RS12210 or SPN032672_RS04240)

10. L-alanyl-L-glutamate transport via ABC system (ALAGLUabc)
   L-alanyl-L-glutamate [extracellular space] + ATP [cytosol] + H2O [cytosol] => ADP [cytosol] + L-alanyl-L-glutamate [cytosol] + H+ [cytosol] + phosphate [cytosol]
   Genes: SPN032672_RS04220 or SPN032672_RS04230 or SPN032672_RS04225 or (SPN032672_RS12210 or SPN032672_RS10410 or SPN032672_RS08140 or SPN032672_RS04240 or SPN032672_RS02355)

11. L-alanylglycine transport via ABC system (ALAGLYabc)
   L-alanylglycine [extracellular space] + ATP [cytosol] + H2O [cytosol] => ADP [cytosol] + L-alanylglycine [cytosol] + H+ [cytosol] + phosphate [cytosol]
   Genes: SPN032672_RS04220 or SPN032672_RS04230 or SPN032672_RS04225 or (SPN032672_RS02355 or SPN032672_RS08140 or SPN032672_RS10410 or SPN032672_RS12210 or SPN032672_RS04240)

12. L-alanyl-L-histidine transport via ABC system (ALAHISabc)
   L-alanyl-L-histidine [extracellular space] + ATP [cytosol] + H2O [cytosol] => ADP [cytosol] + L-alanyl-L-histidine [cytosol] + H+ [cytosol] + phosphate [cytosol]
   Genes: SPN032672_RS04220 or SPN032672_RS04230 or SPN032672_RS04225 or (SPN032672_RS10410 or SPN032672_RS12210 or SPN032672_RS04240 or SPN032672_RS08140 or SPN032672_RS02355)

13. L-alanyl-L-leucine transport via ABC system (ALALEUabc)
   L-alanyl-L-leucine [extracellular space] + ATP [cytosol] + H2O [cytosol] => ADP [cytosol] + L-alanyl-L-leucine [cytosol] + H+ [cytosol] + phosphate [cytosol]
   Genes: SPN032672_RS04220 or SPN032672_RS04230 or SPN032672_RS04225 or (SPN032672_RS08140 or SPN032672_RS10410 or SPN032672_RS12210 or SPN032672_RS04240 or SPN032672_RS02355)

14. L-alanyl-L-threonine transport via ABC system (ALATHRabc)
   L-alanyl-L-threonine [extracellular space] + ATP [cytosol] + H2O [cytosol] => ADP [cytosol] + L-alanyl-L-threonine [cytosol] + H+ [cytosol] + phosphate [cytosol]
   Genes: SPN032672_RS04220 or SPN032672_RS04230 or SPN032672_RS04225 or (SPN032672_RS10410 or SPN032672_RS04240 or SPN032672_RS12210 or SPN032672_RS08140 or SPN032672_RS02355)

15. L-Alanine Reversible Transport via Proton Symport (ALAt2r)
   L-alanine [extracellular space] + H+ [extracellular space] <=> L-alanine [cytosol] + H+ [cytosol]

16. arbutin transport via PEP:Pyr PTS (ARBTpts)
   Arbutin [extracellular space] + Phosphoenolpyruvate [cytosol] => Arbutin 6-phosphate [cytosol] + Pyruvate [cytosol]
   Genes: SPN032672_RS00740 and unknown gene and SPN032672_RS09100 and SPN032672_RS09100 and SPN032672_RS09100

17. L-arabinose transport via ABC system (ARBabc), EC 3.6.3.17
   L-arabinose [extracellular space] + ATP [cytosol] + H2O [cytosol] => ADP [cytosol] + L-arabinose [cytosol] + H+ [cytosol] + phosphate [cytosol]
   Genes: ((SPN032672_RS04270 or SPN032672_RS03725) and (SPN032672_RS04265 or SPN032672_RS06720 or SPN032672_RS01410 or SPN032672_RS03720 or SPN032672_RS11785) and (SPN032672_RS03705 or SPN032672_RS04260)) or SPN032672_RS02635

18. L-arginine transport via ABC system (ARGabc), EC 3.6.3.21
   L-arginine [extracellular space] + ATP [cytosol] + H2O [cytosol] => ADP [cytosol] + L-arginine [cytosol] + H+ [cytosol] + phosphate [cytosol]
   Genes: 869311.3.2174_30.peg

19. Y+Lat2 Utilized Transport (r1667)
   L-arginine [extracellular space] + Ornithine [cytosol] <=> L-arginine [cytosol] + Ornithine [extracellular space]
   Genes: 869311.3.1042.peg

20. L arginine transport in via proton symport (ARGt2)
   L-arginine [extracellular space] + H+ [extracellular space] => L-arginine [cytosol] + H+ [cytosol]

21. L-asparagine reversible transport via proton symport (ASNt2r)
   L-asparagine [extracellular space] + H+ [extracellular space] <=> L-asparagine [cytosol] + H+ [cytosol]

22. L-aspartate reversible transport via proton symport (ASPt2r)
   L-aspartate [extracellular space] + H+ [extracellular space] <=> L-aspartate [cytosol] + H+ [cytosol]

23. Biotin transport via ABC system (BTNabc)
   ATP [cytosol] + Biotin [extracellular space] + H2O [cytosol] => ADP [cytosol] + Biotin [cytosol] + H+ [cytosol] + phosphate [cytosol]
   Genes: 869311.3.2135_16.peg

24. Calcium transport via proton antiport, irreversible (CAt4i)
   calcium(2+) [extracellular space] + H+ [cytosol] => calcium(2+) [cytosol] + H+ [extracellular space]

25. cadmium transport out via ABC system (CD2abc1), EC 3.6.3.3, 3.6.3.46
   ATP [cytosol] + Cadmium [cytosol] + H2O [cytosol] => ADP [cytosol] + Cadmium [extracellular space] + H+ [cytosol] + phosphate [cytosol]
   Genes: SPN032672_RS05220 or SPN032672_RS09815

26. cadmium transport out via antiport, reversible (CD2t6r)
   Cadmium [cytosol] + H+ [extracellular space] + potassium [extracellular space] <=> Cadmium [extracellular space] + H+ [cytosol] + potassium [cytosol]
   Genes: SPN032672_RS04060

27. potassium transport via uniport reversible (facilitated diffusion) (Kt1r)
   potassium [extracellular space] <=> potassium [cytosol]

28. potassium proton antiporter irreversible (Kt3)
   H+ [extracellular space] + potassium [cytosol] => H+ [cytosol] + potassium [extracellular space]
   Genes: (SPN032672_RS08605 or SPN032672_RS06665) or (SPN032672_RS08610 or SPN032672_RS06670)

29. Zinc transport out via antiport (ZN2t4)
   H+ [extracellular space] + potassium [extracellular space] + Zinc [cytosol] <=> H+ [cytosol] + potassium [cytosol] + Zinc [extracellular space]
   Genes: SPN032672_RS04060

30. zinc transport via ABC system (ZNabc), EC 3.6.3.5
   ATP [cytosol] + H2O [cytosol] + Zinc [extracellular space] => ADP [cytosol] + H+ [cytosol] + phosphate [cytosol] + Zinc [cytosol]
   Genes: SPN032672_RS04845 and unknown gene and SPN032672_RS04850

31. cellobiose transport via PEPPyr PTS (CELBpts)
   cellobiose [extracellular space] + Phosphoenolpyruvate [cytosol] => 6-Phospho-beta-D-glucosyl-(1,4)-D-glucose [cytosol] + Pyruvate [cytosol]
   Genes: ((SPN032672_RS07520 or SPN032672_RS03795 or SPN032672_RS07785 or SPN032672_RS05675) and (SPN032672_RS07795 or SPN032672_RS03790 or SPN032672_RS03815 or SPN032672_RS08580 or SPN032672_RS05685 or SPN032672_RS07530)) or (SPN032672_RS07525 or SPN032672_RS05680 or SPN032672_RS07775 or SPN032672_RS03800)

32. L-cysteinylglycine transport via ABC system (CGLYabc)
   ATP [cytosol] + L-cysteinylglycine [extracellular space] + H2O [cytosol] => ADP [cytosol] + L-cysteinylglycine [cytosol] + H+ [cytosol] + phosphate [cytosol]
   Genes: SPN032672_RS04220 or SPN032672_RS04230 or SPN032672_RS04225 or (SPN032672_RS10410 or SPN032672_RS08140 or SPN032672_RS12210 or SPN032672_RS04240 or SPN032672_RS02355)

33. CO2 Transporter via Diffusion (CO2t)
   CO2 [extracellular space] <=> CO2 [cytosol]

34. cobalt transport in/out via permease (no H+) (COBALTt5)
   Co2+ [cytosol] <=> Co2+ [extracellular space]
   Genes: SPN032672_RS07220 or SPN032672_RS03470

35. L-cysteine transport via ABC system (CYSabc), EC 3.6.3.21
   ATP [cytosol] + L-cysteine [extracellular space] + H2O [cytosol] => ADP [cytosol] + L-cysteine [cytosol] + H+ [cytosol] + phosphate [cytosol]
   Genes: 869311.3.1465_19.peg or 869311.3.1467_19.peg or 869311.3.1959_19.peg or 869311.3.434_20.peg

36. M-diaminopimelic acid ABC transport (DAPabc)
   meso-2,6-Diaminoheptanedioate [extracellular space] + ATP [cytosol] + H2O [cytosol] => meso-2,6-Diaminoheptanedioate [cytosol] + ADP [cytosol] + H+ [cytosol] + phosphate [cytosol]

37. Gemcitabine (2,2-difluorodeoxycytidine) Purine nucleoside ABC transporter (DFDCYTDabc)
   ATP [cytosol] + Gemcitabine [extracellular space] + H2O [cytosol] => ADP [cytosol] + Gemcitabine [cytosol] + H+ [cytosol] + phosphate [cytosol]
   Genes: 869311.3.2197_23.peg or 869311.3.2198_24.peg or 869311.3.2199_25.peg

38. 2,2-Difluorodeoxyuridine export (DFDURIte)
   2,2-Difluorodeoxyuridine [cytosol] => 2,2-Difluorodeoxyuridine [extracellular space]
   Genes: 869311.3.2197_23.peg or 869311.3.2198_24.peg or 869311.3.2199_25.peg

39. ethanol reversible transport via proton symport (ETOHt2r)
   Ethanol [extracellular space] + H+ [extracellular space] <=> Ethanol [cytosol] + H+ [cytosol]

40. iron (II) transport via ABC system (FE2abc)
   ATP [cytosol] + Fe2+ [extracellular space] + H2O [cytosol] => ADP [cytosol] + Fe2+ [cytosol] + H+ [cytosol] + phosphate [cytosol]

41. iron (III) transport via ABC system (FE3abc), EC 3.6.3.30
   ATP [cytosol] + Fe3+ [extracellular space] + H2O [cytosol] => ADP [cytosol] + Fe3+ [cytosol] + H+ [cytosol] + phosphate [cytosol]

42. Folate Transport by ABCa11 (FOLABCCte)
   ATP [cytosol] + Folate [cytosol] + H2O [cytosol] => ADP [cytosol] + Folate [extracellular space] + H+ [cytosol] + phosphate [cytosol]
   Genes: 869311.3.966_27.peg or 869311.3.967_27.peg

43. formate transport via diffusion (FORt)
   Formate [extracellular space] <=> Formate [cytosol]

44. D-fructose transport via PEP:Pyr PTS (FRUpts)
   D-Fructose [extracellular space] + Phosphoenolpyruvate [cytosol] => D-Fructose 1-phosphate [cytosol] + Pyruvate [cytosol]
   Genes: SPN032672_RS10515 and SPN032672_RS10515 and SPN032672_RS00740 and unknown gene and SPN032672_RS10515

45. Transport of D-Fructose via Uniport (FRUt1r)
   D-Fructose [extracellular space] <=> D-Fructose [cytosol]

46. Galactitol transport via PEP:Pyr PTS (GALTpts)
   galactitol [extracellular space] + Phosphoenolpyruvate [cytosol] => Galactitol 1-phosphate [cytosol] + Pyruvate [cytosol]
   Genes: SPN032672_RS00740 and unknown genes

47. D-galactose transport via ABC system (GALabc), EC 3.6.3.17
   ATP [cytosol] + D-Galactose [extracellular space] + H2O [cytosol] => ADP [cytosol] + D-Galactose [cytosol] + H+ [cytosol] + phosphate [cytosol]

48. D-glucosamine transport via PEP:Pyr PTS (GAMpts)
   D-Glucosamine [extracellular space] + Phosphoenolpyruvate [cytosol] => D-Glucosamine 6-phosphate [cytosol] + Pyruvate [cytosol]
   Genes: SPN032672_RS00740 and unknown gene

49. Glycoaldehydye reversible transport (GCALDt)
   glycolaldehyde [extracellular space] <=> glycolaldehyde [cytosol]

50. glucuronate transport in via proton symport (GLCURt2r)
   D-glucuronate [extracellular space] + H+ [extracellular space] <=> D-glucuronate [cytosol] + H+ [cytosol]

51. D-glucose transport via ABC system (GLCabc), EC 3.6.3.17
   ATP [cytosol] + D-glucose [extracellular space] + H2O [cytosol] => ADP [cytosol] + D-glucose [cytosol] + H+ [cytosol] + phosphate [cytosol]
   Genes: ((SPN032672_RS04260 or SPN032672_RS03705) and (SPN032672_RS01410 or SPN032672_RS03720 or SPN032672_RS11785 or SPN032672_RS06720 or SPN032672_RS04265) and (SPN032672_RS04270 or SPN032672_RS03725)) or SPN032672_RS02635

52. D-glucose transport via PEP:Pyr PTS (GLCpts)
   D-glucose [extracellular space] + Phosphoenolpyruvate [cytosol] => D-Glucose 6-phosphate [cytosol] + Pyruvate [cytosol]
   Genes: unknown genes and SPN032672_RS00740) or (SPN032672_RS09945 and SPN032672_RS09945)

53. L-glutamate transport via proton symport, reversible (GLUt2r)
   L-glutamate [extracellular space] + H+ [extracellular space] <=> L-glutamate [cytosol] + H+ [cytosol]

54. Glycyl-L-asparagine transport via ABC system (GLYASNabc)
   ATP [cytosol] + Glycyl-L-asparagine [extracellular space] + H2O [cytosol] => ADP [cytosol] + Glycyl-L-asparagine [cytosol] + H+ [cytosol] + phosphate [cytosol]
   Genes: SPN032672_RS04220 or SPN032672_RS04230 or SPN032672_RS04225 or (SPN032672_RS02355 or SPN032672_RS10410 or SPN032672_RS12210 or SPN032672_RS08140 or SPN032672_RS04240)

55. Glycyl-L-aspartate transport via ABC system (GLYASPabc)
   ATP [cytosol] + Glycyl-L-aspartate [extracellular space] + H2O [cytosol] => ADP [cytosol] + Glycyl-L-aspartate [cytosol] + H+ [cytosol] + phosphate [cytosol]
   Genes: SPN032672_RS04220 or SPN032672_RS04230 or SPN032672_RS04225 or (SPN032672_RS02355 or SPN032672_RS12210 or SPN032672_RS10410 or SPN032672_RS08140 or SPN032672_RS04240)

56. Glycine betaine transport via ABC system (GLYBabc)
   ATP [cytosol] + glycine betaine [extracellular space] + H2O [cytosol] => ADP [cytosol] + glycine betaine [cytosol] + H+ [cytosol] + phosphate [cytosol]
   Genes: SPN032672_RS04080 or SPN032672_RS04075

57. Gly-Cys ABC transporter (GLYCYSabc)
   ATP [cytosol] + Gly-Cys [extracellular space] + H2O [cytosol] => ADP [cytosol] + Gly-Cys [cytosol] + H+ [cytosol] + phosphate [cytosol]
   Genes: SPN032672_RS04220 or SPN032672_RS04230 or SPN032672_RS04225 or (SPN032672_RS12210 or SPN032672_RS10410 or SPN032672_RS04240 or SPN032672_RS08140 or SPN032672_RS02355)

58. Glycerol Transport via Channel (GLYCt)
   Glycerol [cytosol] <=> Glycerol [extracellular space]
   Genes: SPN032672_RS04785

59. Glycyl-L-glutamine transport via ABC system (GLYGLNabc)
   ATP [cytosol] + Glycyl-L-glutamine [extracellular space] + H2O [cytosol] => ADP [cytosol] + Glycyl-L-glutamine [cytosol] + H+ [cytosol] + phosphate [cytosol]
   Genes: SPN032672_RS04220 or SPN032672_RS04230 or SPN032672_RS04225 or (SPN032672_RS10410 or SPN032672_RS12210 or SPN032672_RS08140 or SPN032672_RS04240 or SPN032672_RS02355)

60. Glycyl-L-glutamate transport via ABC system (GLYGLUabc)
   ATP [cytosol] + Glycyl-L-glutamate [extracellular space] + H2O [cytosol] => ADP [cytosol] + Glycyl-L-glutamate [cytosol] + H+ [cytosol] + phosphate [cytosol]
   Genes: SPN032672_RS04220 or SPN032672_RS04230 or SPN032672_RS04225 or (SPN032672_RS02355 or SPN032672_RS10410 or SPN032672_RS08140 or SPN032672_RS12210 or SPN032672_RS04240)

61. Transport of Glycylleucine by the Apical Pept1 Amino Acid Transporters (GLYLEUPEPT1tc)
   Glycylleucine [extracellular space] + H+ [extracellular space] => Glycylleucine [cytosol] + H+ [cytosol]
   Genes: SPN032672_RS04220 or SPN032672_RS04230 or SPN032672_RS04225 or (SPN032672_RS02355 or SPN032672_RS10410 or SPN032672_RS04240 or SPN032672_RS12210 or SPN032672_RS08140)

62. Glycyl-L-methionine transport via ABC system (GLYMETabc)
   ATP [cytosol] + Glycyl-L-methionine [extracellular space] + H2O [cytosol] => ADP [cytosol] + Glycyl-L-methionine [cytosol] + H+ [cytosol] + phosphate [cytosol]
   Genes: SPN032672_RS04220 or SPN032672_RS04230 or SPN032672_RS04225 or (SPN032672_RS02355 or SPN032672_RS10410 or SPN032672_RS04240 or SPN032672_RS12210 or SPN032672_RS08140)

63. Glycyl-L-phenylalanine transport via ABC system (GLYPHEabc)
   ATP [cytosol] + Glycylphenylalanine [extracellular space] + H2O [cytosol] => ADP [cytosol] + Glycylphenylalanine [cytosol] + H+ [cytosol] + phosphate [cytosol]
   Genes: SPN032672_RS04220 or SPN032672_RS04230 or SPN032672_RS04225 or (SPN032672_RS02355 or SPN032672_RS10410 or SPN032672_RS08140 or SPN032672_RS12210 or SPN032672_RS04240)

64. Glycyl-L-proline transport via ABC system (GLYPROabc)
   ATP [cytosol] + Glycylproline [extracellular space] + H2O [cytosol] => ADP [cytosol] + Glycylproline [cytosol] + H+ [cytosol] + phosphate [cytosol]
   Genes: SPN032672_RS04220 or SPN032672_RS04230 or SPN032672_RS04225 or (SPN032672_RS02355 or SPN032672_RS10410 or SPN032672_RS04240 or SPN032672_RS12210 or SPN032672_RS08140)

65. Glycyl-L-tyrosine transport via ABC system (GLYTYRabc)
   ATP [cytosol] + Glycyl-L-tyrosine [extracellular space] + H2O [cytosol] => ADP [cytosol] + Glycyl-L-tyrosine [cytosol] + H+ [cytosol] + phosphate [cytosol]
   Genes: SPN032672_RS04220 or SPN032672_RS04230 or SPN032672_RS04225 or (SPN032672_RS02355 or SPN032672_RS10410 or SPN032672_RS08140 or SPN032672_RS12210 or SPN032672_RS04240)

66. H2O Transport via Diffusion (H2Ot)
   H2O [extracellular space] <=> H2O [cytosol]

67. Heme transport via ABC system (HEMEti), EC 3.6.3.41
   ATP [cytosol] + H2O [cytosol] + Protoheme [extracellular space] => ADP [cytosol] + H+ [cytosol] + Protoheme [cytosol] + phosphate [cytosol]

68. Mercury (Hg+2) ABC transporter (HG2abc)
   ATP [cytosol] + H2O [cytosol] + Hg2+ [cytosol] => ADP [cytosol] + H+ [cytosol] + Hg2+ [extracellular space] + phosphate [cytosol]
   Genes: SPN032672_RS05220 or SPN032672_RS09815

69. L-histidine reversible transport via proton symport (HISt2r)
   H+ [extracellular space] + L-histidine [extracellular space] <=> H+ [cytosol] + L-histidine [cytosol]

70. Hydroxymethylpyrimidine transport via ABC (HMPyrABC)
   4-Amino-5-hydroxymethyl-2-methylpyrimidine [extracellular space] + ATP [cytosol] + H2O [cytosol] => 4-Amino-5-hydroxymethyl-2-methylpyrimidine [cytosol] + ADP [cytosol] + H+ [cytosol] + phosphate [cytosol]
   Genes: 869311.3.2069_26.peg or 869311.3.2070_29.peg or 869311.3.2071_28.peg

71. L-isoleucine transport via ABC system (ILEabc)
   ATP [cytosol] + H2O [cytosol] + L-isoleucine [extracellular space] => ADP [cytosol] + H+ [cytosol] + L-isoleucine [cytosol] + phosphate [cytosol]
   Genes: 869311.3.2097_22.peg or 869311.3.2099_23.peg or 869311.3.2100_26.peg or 869311.3.2101_25.peg or 869311.3.2102_24.peg

72. Transport of L-Isoleucine  via Diffusion (ILEtec)
   L-isoleucine [extracellular space] <=> L-isoleucine [cytosol]
   Genes: 869311.3.1463_29.peg

73. L isoleucine transport in via proton symport (ILEt2)
   H+ [extracellular space] + L-isoleucine [extracellular space] => H+ [cytosol] + L-isoleucine [cytosol]
   Genes: SPN032672_RS09330

74. Transport of L-Isoleucine  via Sodium Symport (ILEt4)
   L-isoleucine [extracellular space] + Sodium [extracellular space] => L-isoleucine [cytosol] + Sodium [cytosol]
   Genes: 869311.3.1967_27.peg

75. Inulin import through ABC transport system (INULINabc)
   ATP [cytosol] + H2O [cytosol] + Chicory inulin [extracellular space] => ADP [cytosol] + H+ [cytosol] + Chicory inulin [cytosol] + phosphate [cytosol]

76. Lactose transport via PEP:Pyr PTS (LACpts), EC 2.8.3.1
   Lactose [extracellular space] + Phosphoenolpyruvate [cytosol] => Lactose 6-phosphate [cytosol] + Pyruvate [cytosol]
   Genes: (SPN032672_RS00775 or SPN032672_RS08600) or (SPN032672_RS00780 or SPN032672_RS08590) or (SPN032672_RS08600 or SPN032672_RS00775)

77. L-leucine transport via ABC system (LEUabc)
   ATP [cytosol] + H2O [cytosol] + L-leucine [extracellular space] => ADP [cytosol] + H+ [cytosol] + L-leucine [cytosol] + phosphate [cytosol]
   Genes: 869311.3.2097_22.peg or 869311.3.2099_23.peg or 869311.3.2100_26.peg or 869311.3.2101_25.peg or 869311.3.2102_24.peg

78. L-leucine reversible transport via proton symport (LEUt2r)
   H+ [extracellular space] + L-leucine [extracellular space] <=> H+ [cytosol] + L-leucine [cytosol]
   Genes: SPN032672_RS09330

79. Transport of L-Leucine via Sodium Symport (LEUt4)
   L-leucine [extracellular space] + Sodium [extracellular space] => L-leucine [cytosol] + Sodium [cytosol]
   Genes: 869311.3.1967_27.peg

80. L-lysine reversible transport via proton symport (LYSt2r)
   H+ [extracellular space] + L-lysine [extracellular space] <=> H+ [cytosol] + L-lysine [cytosol]
   Genes: 869311.3.1785_28.peg

81. L-Lactate Reversible Transport via Proton Symport (L_LACt2r)
   H+ [extracellular space] + L-lactate [extracellular space] <=> H+ [cytosol] + L-lactate [cytosol]

82. maltohexaose transport via ABC system (MALTHXabc)
   ATP [cytosol] + H2O [cytosol] + Maltohexaose [extracellular space] => ADP [cytosol] + H+ [cytosol] + Maltohexaose [cytosol] + phosphate [cytosol]
   Genes: SPN032672_RS05175 or SPN032672_RS05170 or SPN032672_RS05180

83. Maltotriose transport via ABC system (MALTTRabc), EC 3.6.3
   ATP [cytosol] + H2O [cytosol] + maltotriose [extracellular space] => ADP [cytosol] + H+ [cytosol] + maltotriose [cytosol] + phosphate [cytosol]
   Genes: SPN032672_RS05170 and unknown gene and SPN032672_RS05175 and SPN032672_RS05180

84. maltose transport via ABC system (MALTabc), EC 3.6.3.19
   ATP [cytosol] + H2O [cytosol] + Maltose [extracellular space] => ADP [cytosol] + H+ [cytosol] + Maltose [cytosol] + phosphate [cytosol]
   Genes: ((SPN032672_RS04270 or SPN032672_RS03725) and (SPN032672_RS04260 or SPN032672_RS03705) and (SPN032672_RS04265 or SPN032672_RS06720 or SPN032672_RS01410 or SPN032672_RS03720 or SPN032672_RS11785)) or SPN032672_RS02635 or (SPN032672_RS05170 and SPN032672_RS05180 and SPN032672_RS05175)

85. maltose transport via PEP:Pyr PTS (MALTpts)
   Maltose [extracellular space] + Phosphoenolpyruvate [cytosol] => Maltose 6-phosphate [cytosol] + Pyruvate [cytosol]
   Genes: unknown gene and SPN032672_RS09945 and SPN032672_RS00740 and SPN032672_RS09945

86. mannotriose transport via ABC transporter (MANTRabc)
   ATP [cytosol] + H2O [cytosol] + mannotriose (beta-1,4) [extracellular space] => ADP [cytosol] + H+ [cytosol] + mannotriose (beta-1,4) [cytosol] + phosphate [cytosol]

87. D-mannose transport via PEP:Pyr PTS (MANpts)
   D-Mannose [extracellular space] + Phosphoenolpyruvate [cytosol] => D-Mannose 6-phosphate [cytosol] + Pyruvate [cytosol]
   Genes: (SPN032672_RS04895 or SPN032672_RS07680) or ((SPN032672_RS07685 or SPN032672_RS04890) and SPN032672_RS07690 and SPN032672_RS00740 and unknown gene and SPN032672_RS07690)

88. L-methionyl-L-alanine transport via ABC system (METALAabc)
   ATP [cytosol] + H2O [cytosol] + L-methionyl-L-alanine [extracellular space] => ADP [cytosol] + H+ [cytosol] + L-methionyl-L-alanine [cytosol] + phosphate [cytosol]
   Genes: SPN032672_RS04220 or SPN032672_RS04230 or SPN032672_RS04225 or (SPN032672_RS12210 or SPN032672_RS10410 or SPN032672_RS08140 or SPN032672_RS04240 or SPN032672_RS02355)

89. D-methionine transport via ABC system (METDabc)
   ATP [cytosol] + H2O [cytosol] + D-Methionine [extracellular space] => ADP [cytosol] + H+ [cytosol] + D-Methionine [cytosol] + phosphate [cytosol]
   Genes: unknown gene and SPN032672_RS07085 and SPN032672_RS07070

90. L-methionine S-oxide transport via ABC system (METSOX1abc)
   ATP [cytosol] + H2O [cytosol] + L-Methionine Sulfoxide [extracellular space] => ADP [cytosol] + H+ [cytosol] + L-Methionine Sulfoxide [cytosol] + phosphate [cytosol]
   Genes: SPN032672_RS07070 and SPN032672_RS07085 and unknown gene

91. L-methionine R-oxide transport via ABC system (METSOX2abc)
   ATP [cytosol] + H2O [cytosol] + L-methionine-R-sulfoxide [extracellular space] => ADP [cytosol] + H+ [cytosol] + L-methionine-R-sulfoxide [cytosol] + phosphate [cytosol]
   Genes: SPN032672_RS07085 and unknown gene and SPN032672_RS07070

92. L-methionine transport via ABC system (METabc)
   ATP [cytosol] + H2O [cytosol] + L-methionine [extracellular space] => ADP [cytosol] + H+ [cytosol] + L-methionine [cytosol] + phosphate [cytosol]
   Genes: 869311.3.1258_23.peg or 869311.3.1468_25.peg or 869311.3.1470_23.peg or 869311.3.1471_24.peg or 869311.3.1808_26.peg or 869311.3.1810_27.peg or 869311.3.1811_28.peg or 869311.3.2029_23.peg or 869311.3.2277_23.peg or 869311.3.2278_23.peg or 869311.3.905_23.peg

93. Menaquinone secretion (menaquinone 7) (MK7te)
   Menaquinone 7 [extracellular space] => Menaquinone 7 [cytosol]

94. mannitol transport via PEP:Pyr PTS (MNLpts)
   D-Mannitol [extracellular space] + Phosphoenolpyruvate [cytosol] => D-Mannitol 1-phosphate [cytosol] + Pyruvate [cytosol]
   Genes: unknown gene and SPN032672_RS00740 and unknown genes

95. manganese transport via ABC system (MNabc), EC 3.6.3.35
   ATP [cytosol] + H2O [cytosol] + Mn2+ [extracellular space] => ADP [cytosol] + H+ [cytosol] + Mn2+ [cytosol] + phosphate [cytosol]
   Genes: SPN032672_RS02960 and SPN032672_RS02950 and unknown gene and SPN032672_RS02955

96. Nicotinic acid transport in via ABC transporter (NACabc)
   ATP [cytosol] + H2O [cytosol] + Nicotinate [extracellular space] => ADP [cytosol] + H+ [cytosol] + Nicotinate [cytosol] + phosphate [cytosol]
   Genes: 869311.3.214.peg

97. Sodium Proton Antiporter (H:Na Is 1:1) (NAt3_1)
   H+ [extracellular space] + Sodium [cytosol] <=> H+ [cytosol] + Sodium [extracellular space]
   Genes: SPN032672_RS09480 or (unknown gene and SPN032672_RS09480)

98. Nicotinamide transport by proton symport reversible (NCAMt2r)
   H+ [cytosol] + Nicotinamide [cytosol] <=> H+ [extracellular space] + Nicotinamide [extracellular space]

99. Transport of Ammonium ion (NH4tb), EC 3.2.1.18
   Ammonium [extracellular space] <=> Ammonium [cytosol]

100. NMN permease (NMNP)
   NMN [extracellular space] => NMN [cytosol]
   Genes: 869311.3.875_8.peg

101. O2 transport in via diffusion (O2t5i)
   O2 [extracellular space] => O2 [cytosol]

102. Lead (Pb+2) ABC transporter (PBt)
   ATP [cytosol] + H2O [cytosol] + Lead [cytosol] => ADP [cytosol] + H+ [cytosol] + Lead [extracellular space] + phosphate [cytosol]
   Genes: SPN032672_RS05220 or SPN032672_RS09815

103. phosphate transport via ABC system (PIabc), EC 3.6.3.27
   ATP [cytosol] + H2O [cytosol] + phosphate [extracellular space] => ADP [cytosol] + H+ [cytosol] + 2 phosphate [cytosol]
   Genes: (SPN032672_RS05300 or SPN032672_RS01720) and (SPN032672_RS01710 or SPN032672_RS05290) and (SPN032672_RS05295 or SPN032672_RS01715) and (SPN032672_RS05285 or SPN032672_RS01700 or SPN032672_RS01705)

104. PIt7ir
   3 Sodium [extracellular space] + phosphate [extracellular space] => 3 Sodium [cytosol] + phosphate [cytosol]
   Genes: SPN032672_RS08700

105. Pantothenate transport via ECF transporter (PNTOabc)
   ATP [cytosol] + H2O [cytosol] + (R)-Pantothenate [extracellular space] => ADP [cytosol] + H+ [cytosol] + phosphate [cytosol] + (R)-Pantothenate [cytosol]

106. L-proline transport via ABC system (PROabc)
   ATP [cytosol] + H2O [cytosol] + L-proline [extracellular space] => ADP [cytosol] + H+ [cytosol] + phosphate [cytosol] + L-proline [cytosol]
   Genes: SPN032672_RS04080 or SPN032672_RS04075

107. Putrescine-ABC transport (PTRCabc), EC 3.6.3.31
   ATP [cytosol] + H2O [cytosol] + Putrescine [extracellular space] => ADP [cytosol] + H+ [cytosol] + phosphate [cytosol] + Putrescine [cytosol]
   Genes: unknown gene and SPN032672_RS01655 and unknown gene and SPN032672_RS01665 and SPN032672_RS01660 and unknown gene and SPN032672_RS01650

108. Pyridoxine transport via ECF transporter (PYDXNabc)
   ATP [cytosol] + H2O [cytosol] + Pyridoxine [extracellular space] => ADP [cytosol] + H+ [cytosol] + phosphate [cytosol] + Pyridoxine [cytosol]
   Genes: 869311.3.581_18.peg

109. raffinose transport via ABC system (import) (RAFFabc)
   ATP [cytosol] + H2O [cytosol] + Raffinose [extracellular space] => ADP [cytosol] + H+ [cytosol] + phosphate [cytosol] + Raffinose [cytosol]

110. riboflavin transport in via proton symport reversible (RIBFLVt2r)
   H+ [extracellular space] + Riboflavin [extracellular space] <=> H+ [cytosol] + Riboflavin [cytosol]
   Genes: SPN032672_RS08645

111. Riboflavin Transport (ATP Dependent) (RIBFLVt3)
   ATP [cytosol] + H2O [cytosol] + Riboflavin [extracellular space] => ADP [cytosol] + H+ [cytosol] + phosphate [cytosol] + Riboflavin [cytosol]
   Genes: 869311.3.1813.peg

112. salicin transport via PEP:Pyr PTS (SALCpts)
   Phosphoenolpyruvate [cytosol] + Salicin [extracellular space] => Pyruvate [cytosol] + Salicin 6-phosphate [cytosol]
   Genes: unknown gene and SPN032672_RS00740 and SPN032672_RS09100 and SPN032672_RS09100 and SPN032672_RS09100

113. D sorbitol transport via PEPPyr PTS (SBTpts)
   Phosphoenolpyruvate [cytosol] + D-glucitol [extracellular space] => Pyruvate [cytosol] + D-Sorbitol 6-phosphate [cytosol]
   Genes: unknown genes and SPN032672_RS00740 and unknown genes

114. sulfate transport in via proton symport (SO4t2)
   H+ [extracellular space] + sulfate [extracellular space] <=> H+ [cytosol] + sulfate [cytosol]

115. spermidine transport via ABC system (SPMDabc), EC 3.6.3.31
   ATP [cytosol] + H2O [cytosol] + Spermidine [extracellular space] => ADP [cytosol] + H+ [cytosol] + phosphate [cytosol] + Spermidine [cytosol]
   Genes: unknown gene and SPN032672_RS01655 and unknown gene and SPN032672_RS01665 and SPN032672_RS01650 and unknown gene and SPN032672_RS01660

116. stachyose transport via ABC system (import) (STYSabc)
   ATP [cytosol] + H2O [cytosol] + Stachyose [extracellular space] => ADP [cytosol] + H+ [cytosol] + phosphate [cytosol] + Stachyose [cytosol]

117. Succinate transport via diffusion (SUCCt)
   Succinate [cytosol] <=> Succinate [extracellular space]

118. sucrose transport via PEP:Pyr PTS (SUCpts), EC 2.7.1.69
   Phosphoenolpyruvate [cytosol] + Sucrose [extracellular space] => Pyruvate [cytosol] + Sucrose 6-phosphate [cytosol]
   Genes: SPN032672_RS03325 and unknown gene and SPN032672_RS00740 and SPN032672_RS03325

119. thiamine transport via ABC system (THMabc)
   ATP [cytosol] + H2O [cytosol] + Thiamin [extracellular space] => ADP [cytosol] + H+ [cytosol] + phosphate [cytosol] + Thiamin [cytosol]
   Genes: 869311.3.988_44.peg or 869311.3.989_43.peg or 869311.3.990_25.peg

120. L-threonine reversible transport via proton symport (THRt2r)
   H+ [extracellular space] + L-threonine [extracellular space] <=> H+ [cytosol] + L-threonine [cytosol]

121. Trimethylamine N-oxide transport via proton symport, reversible (TMAOt2r)
   H+ [extracellular space] + Trimethylamine N-oxide [extracellular space] <=> H+ [cytosol] + Trimethylamine N-oxide [cytosol]

122. Trimethylamine transport via proton symport, reversible (TMAt2r)
   H+ [extracellular space] + trimethylamine [extracellular space] <=> H+ [cytosol] + trimethylamine [cytosol]

123. trehalose transport via PEP:Pyr PTS (TREpts), EC 2.7.1.69
   Phosphoenolpyruvate [cytosol] + Trehalose [extracellular space] => Pyruvate [cytosol] + alpha,alpha-Trehalose 6-phosphate [cytosol]
   Genes: SPN032672_RS04190 and SPN032672_RS04190 and unknown gene and SPN032672_RS00740

124. uracil transport in via proton symport (URAt2)
   H+ [extracellular space] + uracil [extracellular space] => H+ [cytosol] + uracil [cytosol]
   Genes: SPN032672_RS01240

125. L-valine transport via ABC system (VALabc)
   ATP [cytosol] + H2O [cytosol] + L-valine [extracellular space] => ADP [cytosol] + H+ [cytosol] + phosphate [cytosol] + L-valine [cytosol]
   Genes: 869311.3.2097_22.peg or 869311.3.2099_23.peg or 869311.3.2100_26.peg or 869311.3.2101_25.peg or 869311.3.2102_24.peg

126. L-Valine Transport via Diffusion (Extracellular to Cytosol) (VALtec)
   L-valine [extracellular space] <=> L-valine [cytosol]
   Genes: 869311.3.1463_29.peg

127. L valine transport in via proton symport (VALt2)
   H+ [extracellular space] + L-valine [extracellular space] => H+ [cytosol] + L-valine [cytosol]
   Genes: SPN032672_RS09330

128. L-Valine Transport in via Sodium Symport (VALt4)
   Sodium [extracellular space] + L-valine [extracellular space] => Sodium [cytosol] + L-valine [cytosol]
   Genes: 869311.3.1967_27.peg

129. xanthine transport in via proton symport (XANt2)
   H+ [extracellular space] + Xanthine [extracellular space] => H+ [cytosol] + Xanthine [cytosol]
   Genes: 869311.3.863.peg

130. D-xylose transport via ABC system (XYLabc)
   ATP [cytosol] + H2O [cytosol] + aldehydo-D-xylose [extracellular space] => ADP [cytosol] + H+ [cytosol] + phosphate [cytosol] + aldehydo-D-xylose [cytosol]

131. Free Diffusion (r1421)
   formaldehyde [extracellular space] <=> formaldehyde [cytosol]

132. Major Facilitator(MFS) TCDB:2.A.1.14.6 (r2137)
   Chloride [extracellular space] <=> Chloride [cytosol]

133. 7-Aminoclonazepam transport, reversible, hypothetical reaction (t7ACZP)
   7-Aminoclonazepam [extracellular space] <=> 7-Aminoclonazepam [cytosol]

134. 7-Amino Nitrozepam transport, reversible, hypothetical reaction (tANZP)
   7-Amino Nitrozepam [extracellular space] <=> 7-Amino Nitrozepam [cytosol]

135. Chloramphenicol transport, reversible, hypothetical reaction (tCAP)
   Chloramphenicol [extracellular space] <=> Chloramphenicol [cytosol]

136. Clonazepam transport, reversible, hypothetical reaction (tCZP)
   Clonazepam [extracellular space] <=> Clonazepam [cytosol]

137. Nitrosochloramphenicol transport, reversible, hypothetical reaction (tNCAP)
   Nitrosochloramphenicol [extracellular space] <=> Nitrosochloramphenicol [cytosol]

138. Nitrazepam transport, reversible, hypothetical reaction (tNZP)
   Nitrazepam, Benzalin, Neozepam [extracellular space] <=> Nitrazepam, Benzalin, Neozepam [cytosol]

139. Copper transport via ABC system (Cuabc), EC 3.6.3.4
   ATP [cytosol] + Cu2+ [extracellular space] + H2O [cytosol] => ADP [cytosol] + Cu2+ [cytosol] + H+ [cytosol] + phosphate [cytosol]
   Genes: SPN032672_RS05220 or SPN032672_RS09815

140. Copper export via ATPase (Cut1), EC 3.6.3, 3.6.3.4
   ATP [cytosol] + Cu2+ [cytosol] + H2O [cytosol] => ADP [cytosol] + Cu2+ [extracellular space] + H+ [cytosol] + phosphate [cytosol]
   Genes: SPN032672_RS09815 or SPN032672_RS05220

141. magnesium transport via ABC system (MG2abc), EC 3.6.3.2
   ATP [cytosol] + H2O [cytosol] + magnesium [extracellular space] => ADP [cytosol] + H+ [cytosol] + magnesium [cytosol] + phosphate [cytosol]

142. magnesium transport in/out via permease (no H+) (MGt5)
   magnesium [cytosol] <=> magnesium [extracellular space]
   Genes: SPN032672_RS07220 or SPN032672_RS03470

Genes: SPN032672_RS00740, SPN032672_RS03140, SPN032672_RS04220, SPN032672_RS04230, SPN032672_RS04225, SPN032672_RS10410, SPN032672_RS12210, SPN032672_RS04240, SPN032672_RS08140, SPN032672_RS02355, SPN032672_RS09100, SPN032672_RS04270, SPN032672_RS03725, SPN032672_RS04265, SPN032672_RS06720, SPN032672_RS01410, SPN032672_RS03720, SPN032672_RS11785, SPN032672_RS03705, SPN032672_RS04260, SPN032672_RS02635, 869311.3.2174_30.peg, 869311.3.2135_16.peg, SPN032672_RS05220, SPN032672_RS09815, SPN032672_RS04060, SPN032672_RS07520, SPN032672_RS03795, SPN032672_RS07785, SPN032672_RS05675, SPN032672_RS07795, SPN032672_RS03790, SPN032672_RS03815, SPN032672_RS08580, SPN032672_RS05685, SPN032672_RS07530, SPN032672_RS07525, SPN032672_RS05680, SPN032672_RS07775, SPN032672_RS03800, SPN032672_RS07220, SPN032672_RS03470, 869311.3.1465_19.peg, 869311.3.1467_19.peg, 869311.3.1959_19.peg, 869311.3.434_20.peg, 869311.3.2197_23.peg, 869311.3.2198_24.peg, 869311.3.2199_25.peg, 869311.3.966_27.peg, 869311.3.967_27.peg, SPN032672_RS10515, SPN032672_RS09945, SPN032672_RS04080, SPN032672_RS04075, SPN032672_RS04785, 869311.3.2069_26.peg, 869311.3.2070_29.peg, 869311.3.2071_28.peg, 869311.3.2097_22.peg, 869311.3.2099_23.peg, 869311.3.2100_26.peg, 869311.3.2101_25.peg, 869311.3.2102_24.peg, SPN032672_RS09330, 869311.3.1967_27.peg, 869311.3.1463_29.peg, SPN032672_RS08605, SPN032672_RS06665, SPN032672_RS08610, SPN032672_RS06670, SPN032672_RS00775, SPN032672_RS08600, SPN032672_RS00780, SPN032672_RS08590, 869311.3.1785_28.peg, SPN032672_RS05175, SPN032672_RS05170, SPN032672_RS05180, SPN032672_RS04895, SPN032672_RS07680, SPN032672_RS07685, SPN032672_RS04890, SPN032672_RS07690, SPN032672_RS07085, SPN032672_RS07070, 869311.3.1258_23.peg, 869311.3.1468_25.peg, 869311.3.1470_23.peg, 869311.3.1471_24.peg, 869311.3.1808_26.peg, 869311.3.1810_27.peg, 869311.3.1811_28.peg, 869311.3.2029_23.peg, 869311.3.2277_23.peg, 869311.3.2278_23.peg, 869311.3.905_23.peg, SPN032672_RS02960, SPN032672_RS02950, SPN032672_RS02955, 869311.3.214.peg, SPN032672_RS09480, 869311.3.875_8.peg, SPN032672_RS05300, SPN032672_RS01720, SPN032672_RS01710, SPN032672_RS05290, SPN032672_RS05295, SPN032672_RS01715, SPN032672_RS05285, SPN032672_RS01700, SPN032672_RS01705, SPN032672_RS08700, SPN032672_RS01655, SPN032672_RS01665, SPN032672_RS01660, SPN032672_RS01650, 869311.3.581_18.peg, SPN032672_RS08645, 869311.3.1813.peg, SPN032672_RS03325, 869311.3.988_44.peg, 869311.3.989_43.peg, 869311.3.990_25.peg, SPN032672_RS04190, SPN032672_RS01240, 869311.3.863.peg, SPN032672_RS04845, SPN032672_RS04850, 869311.3.1042.peg